Pathway: Galactose metabolism - Erythrobacter sp. JK5
KEGG pathway eryt00052
Organism: Erythrobacter sp. JK5 (Prokaryotes > Bacteria > Alphaproteobacteria > Erythrobacter)
Derived from the reference map by orthology, which does not show that the pathway is active here.
Class: Metabolism > Carbohydrate metabolism

UDP-Gal biosynthesis, Gal => UDP-Gal (module M00554, complete in this genome):
(1) alpha-D-Galactose => alpha-D-Galactose 1-phosphate. ATP + alpha-D-Galactose <=> ADP + alpha-D-Galactose 1-phosphate (R01092, EC 2.7.1.6). Catalysed by galactokinase: galK (KDC96_01410).
(2) alpha-D-Galactose 1-phosphate <=> UDP-alpha-D-galactose. UDP-glucose + alpha-D-Galactose 1-phosphate <=> D-Glucose 1-phosphate + UDP-alpha-D-galactose (R00955, EC 2.7.7.12). Catalysed by UDPglucose--hexose-1-phosphate uridylyltransferase: KDC96_01415.

Further reactions:
  UDP-alpha-D-galactose <=> UDP-glucose. UDP-glucose <=> UDP-alpha-D-galactose (R00291, EC 5.1.3.2). Catalysed by UDP-glucose 4-epimerase: galE (KDC96_15355).
  alpha-D-Glucose <=> alpha-D-Glucose 6-phosphate. ATP + alpha-D-Glucose <=> ADP + alpha-D-Glucose 6-phosphate (R01786, EC 2.7.1.2). Catalysed by glucokinase: glk (KDC96_09640).
  Galactan => D-Galactose. Galactan + H2O <=> D-Galactose + Galactan (R01105, EC 3.2.1.23). Catalysed by beta-galactosidase: KDC96_16160.
  alpha-D-Galactosyl-(1->3)-1D-myo-inositol <=> D-Galactose + myo-Inositol. alpha-D-Galactosyl-(1->3)-1D-myo-inositol + H2O <=> myo-Inositol + D-Galactose (R01194, EC 3.2.1.22). Catalysed by alpha-galactosidase: KDC96_01425.
  Raffinose => Sucrose. Raffinose + H2O <=> D-Galactose + Sucrose (R01103, EC 3.2.1.22). Catalysed by alpha-galactosidase: KDC96_01425.
  Sucrose => D-Glucose + D-Fructose. Sucrose + H2O <=> D-Fructose + D-Glucose (R00801, EC 3.2.1.20). Catalysed by alpha-glucosidase: KDC96_01750, KDC96_01775.
  Melibiose => D-Galactose + D-Glucose. Melibiose + H2O <=> D-Galactose + D-Glucose (R01101, EC 3.2.1.22). Catalysed by alpha-galactosidase: KDC96_01425.
  Stachyose => D-Galactose + Raffinose. Stachyose + H2O <=> Raffinose + D-Galactose (R03634, EC 3.2.1.22). Catalysed by alpha-galactosidase: KDC96_01425.
  D-Gal alpha 1->6D-Gal alpha 1->6D-Glucose => Melibiose + D-Galactose. D-Gal alpha 1->6D-Gal alpha 1->6D-Glucose + H2O <=> D-Galactose + Melibiose (R05549, EC 3.2.1.22). Catalysed by alpha-galactosidase: KDC96_01425.
  D-Glucose 1-phosphate <=> UDP-glucose. UTP + D-Glucose 1-phosphate <=> Diphosphate + UDP-glucose (R00289, EC 2.7.7.9). Catalysed by UTP--glucose-1-phosphate uridylyltransferase: KDC96_12165.
  3-beta-D-Galactosyl-sn-glycerol <=> Glycerol + D-Galactose. 3-beta-D-Galactosyl-sn-glycerol + H2O <=> D-Galactose + Glycerol (R01104, EC 3.2.1.22). Catalysed by alpha-galactosidase: KDC96_01425.
  Epimelibiose <=> D-Mannose + D-Galactose. Epimelibiose + H2O <=> D-Mannose + D-Galactose (R01329, EC 3.2.1.22). Catalysed by alpha-galactosidase: KDC96_01425.
  Melibiitol <=> D-Sorbitol + D-Galactose. Melibiitol + H2O <=> D-Sorbitol + D-Galactose (R02926, EC 3.2.1.22). Catalysed by alpha-galactosidase: KDC96_01425.

Modules complete in this genome:
  UDP-Gal biosynthesis, Gal => UDP-Gal (M00554)
